One subsystem of EMBL GEMs Variovorax paradoxus EPS, a genome-scale metabolic model of Variovorax paradoxus EPS: 3 reactions and 3 genes.
The model file names no subsystems; reactions are grouped by the subsystem or pathway that their identifiers have in BiGG, VMH, KEGG or MetaCyc, so a group may be only a fragment of its pathway.

1. Pyruvate carboxylase, EC 6.4.1.1
   ATP + Bicarbonate + Pyruvate → ADP + H+ + Oxaloacetate + Phosphate  (cytosol)
   Genes: WP_013543812.1

2. Pyruvate dehydrogenase (dihydrolipoamide dehydrogenase) reversible, EC 1.8.1.4
   Nicotinamide adenine dinucleotide + Dihydrolipoamide → H+ + Nicotinamide adenine dinucleotide - reduced + Lipoamide  (cytosol)
   Genes: WP_013542127.1

3. Oxoglutarate dehydrogenase (lipoamide), EC 1.2.4.2
   2-Oxoglutarate + H+ + Lipoamide ⇌ CO2 + S Succinyldihydrolipoamide  (cytosol)
   Genes: WP_013542129.1

Genes: WP_013542129.1, WP_013543812.1, WP_013542127.1

Subsystem: TCA cycle